One subsystem of EMBL GEMs Bifidobacterium coryneforme LMG18911, a genome-scale metabolic model of Bifidobacterium coryneforme LMG18911: 3 reactions and 1 gene.
The model file names no subsystems; reactions are grouped by the subsystem or pathway that their identifiers have in BiGG, VMH, KEGG or MetaCyc, so a group may be only a fragment of its pathway.

1. 4 hydroxyphenylacetate 3 monooxygenase FADH2, EC 1.14.14.9
   FADH2 + O2 + 4-Hydroxyphenylacetate => FAD + H2O + 3-4-Dihydroxyphenylacetate  (cytosol)

2. 3 4 dihydroxyphenylacetate 2 3 dioxygenase, EC 1.13.11.15
   O2 + 3-4-Dihydroxyphenylacetate => H+ + 2-Hydroxy-5-carboxymethylmuconate-Semialdehyde  (cytosol)

3. 5 carboxy 2 oxohept 3 enedioate decarboxylation
   H+ + 5-Carboxy-2-oxohept-3-enedioate => CO2 + 2-Hydroxyhepta-2-4-dienedioate  (cytosol)
   Genes: bcor_RS06500

Subsystem: 4 hydroxyphenylacetate catabolism